Starch and sucrose metabolism in Latilactobacillus sakei
Subsystem of Lactobacillus sakei strain RI-412 (Tjmoutinho/Lactobacillus), a genome-scale metabolic model of Latilactobacillus sakei. It holds 7 reactions and 5 genes.
The model file names no subsystems; reactions are grouped by the subsystem or pathway that their identifiers have in BiGG, VMH, KEGG or MetaCyc, so a group may be only a fragment of its pathway.

1. alpha,alpha-Trehalose:orthophosphate beta-D-glucosyltransferase (rxn01966_c), EC 2.4.1.64
   Phosphate + TRHL <=> D-Glucose + beta-D-Glucose 1-phosphate  (cytosol)
   Genes: 1599__SBML_DOT*SBML_DOT__peg_._1215

2. Maltose:phosphate 1-beta-D-glucosyltransferase (rxn01132_c), EC 2.4.1.8
   Phosphate + Maltose <=> D-Glucose + beta-D-Glucose 1-phosphate  (cytosol)
   Genes: 1599__SBML_DOT*SBML_DOT__peg_._1215

3. alpha,alpha-Trehalose-6-phosphate phosphoglucohydrolase (rxn00606_c), EC 3.2.1.122, 3.2.1.93
   H2O + Trehalose 6-phosphate <=> D-Glucose + D-glucose-6-phosphate  (cytosol)
   Genes: 1599__SBML_DOT*SBML_DOT__peg_._893

4. beta-D-Glucose 1-phosphate 1,6-phosphomutase (rxn01967_c), EC 5.4.2.6
   beta-D-Glucose 1-phosphate <=> beta-D-Glucose 6-phosphate  (cytosol)
   Genes: 1599__SBML_DOT*SBML_DOT__peg_._1217 or 1599__SBML_DOT*SBML_DOT__peg_._1217

5. cellobiose glucohydrolase (rxn00020_c), EC 3.2.1.21
   H2O + CELB => 2 beta-D-Glucose  (cytosol)
   Genes: 1599__SBML_DOT*SBML_DOT__peg_._1186

6. 3-phospho-D-glyceroyl-phosphate:alpha-D-glucose-1-phosphate 6-phosphotransferase (rxn01215_c), EC 2.7.1.106
   H+ + Glucose-1-phosphate + 1,3-Bisphospho-D-glycerate <=> 3-Phosphoglycerate + alpha-D-glucose-1,6-biphosphate  (cytosol)
   Genes: 1599__SBML_DOT*SBML_DOT__peg_._513

7. cellobiose glucohydrolase (rxn00222_c), EC 3.2.1.21, 3.2.1.74
   H2O + CELB => 2 D-Glucose  (cytosol)
   Genes: 1599__SBML_DOT*SBML_DOT__peg_._1186

Genes: 1599__SBML_DOT*SBML_DOT__peg_._1215, 1599__SBML_DOT*SBML_DOT__peg_._1186, 1599__SBML_DOT*SBML_DOT__peg_._513, 1599__SBML_DOT*SBML_DOT__peg_._1217, 1599__SBML_DOT*SBML_DOT__peg_._893